Fatty acid degradation in Borrelia burgdorferi (strain N40)
Subsystem of Path2Models BMID000000142392, a genome-scale metabolic model of Borrelia burgdorferi (strain N40). It holds 3 reactions and 3 genes.
The model assigns no subsystems; reactions are grouped by the KEGG pathway of their KEGG reaction, so a group may be only a fragment of its pathway. Arrows are two-way because the pipeline did not curate directions.

1. butanoyl-CoA:acetyl-CoA C-butanoyltransferase, EC 2.3.1.155, 2.3.1.16, 2.3.1.9
   CoA + 3-oxohexanoyl-CoA ⇌ acetyl-CoA(4-) + butanoyl-CoA  (intracellular)
   Genes: BbuN40_0109

2. Acetyl-CoA:acetyl-CoA C-acetyltransferase, EC 2.3.1.16, 2.3.1.9
   CoA + acetoacetyl-CoA(4-) ⇌ 2 acetyl-CoA(4-)  (intracellular)
   Genes: BbuN40_0109

3. Palmitate:CoA ligase (AMP-forming), EC 6.2.1.12, 6.2.1.3
   diphosphate(3-) + AMP + palmitoyl-CoA ⇌ palmitate + CoA + ATP  (intracellular)
   Genes: BbuN40_0137 or BbuN40_0593

Genes: BbuN40_0109, BbuN40_0137, BbuN40_0593